D-Alanine metabolism in Ligilactobacillus agilis
Subsystem of Lactobacillus agilis strain UMNLA4 (Tjmoutinho/Lactobacillus), a genome-scale metabolic model of Ligilactobacillus agilis. It holds 3 reactions and 2 genes.
The model file names no subsystems; reactions are grouped by the subsystem or pathway that their identifiers have in BiGG, VMH, KEGG or MetaCyc, so a group may be only a fragment of its pathway.

- L-Alanine <-> D-Alanine in the cytosol. alanine racemase (EC 5.1.1.1), encoded by 1601_._18_._peg_._1339.
- 2-Oxoglutarate + D-Alanine <-> Pyruvate + D-Glutamate in the cytosol. D-Alanine:2-oxoglutarate aminotransferase (EC 2.6.1.21), encoded by 1601_._18_._peg_._1559.
- ATP + 2 D-Alanine -> ADP + Phosphate + H+ + Ala-Ala in the cytosol. D-AlanineD-Alanine ligase (ADP-forming) (EC 6.3.2.4), no gene assigned.